Glycolysis in Helicobacter pylori
Subsystem of all_models_refined (auz107/DS_Lab), a genome-scale metabolic model of Helicobacter pylori. It holds 11 reactions and 15 genes.

reaction | equation | compartment | EC | gene rule | PMID
enolase | D-Glycerate 2-phosphate ⇌ H2O + Phosphoenolpyruvate | cytosol | 4.2.1.11 | HP0154 | -
fructose-bisphosphate aldolase | D-Fructose 1,6-bisphosphate ⇌ Dihydroxyacetone phosphate + Glyceraldehyde 3-phosphate | cytosol | 4.1.2.13 | HP0176 | -
triose-phosphate isomerase | Dihydroxyacetone phosphate ⇌ Glyceraldehyde 3-phosphate | cytosol | 5.3.1.1 | HP0194 | -
glyceraldehyde-3-phosphate dehydrogenase | Glyceraldehyde 3-phosphate + Nicotinamide adenine dinucleotide + Phosphate ⇌ 3-Phospho-D-glyceroyl phosphate + H+ + Nicotinamide adenine dinucleotide - reduced | cytosol | 1.2.1.12, 1.2.1.59 | HP0921 or HP1346 | -
phosphoglycerate kinase | 3-Phospho-D-glycerate + ATP ⇌ 3-Phospho-D-glyceroyl phosphate + ADP | cytosol | 2.7.2.3 | HP1345 | -
fructose-bisphosphatase | D-Fructose 1,6-bisphosphate + H2O → D-Fructose 6-phosphate + Phosphate | cytosol | 3.1.3.11 | HP1385 | -
glucose-6-phosphate isomerase | D-Glucose 6-phosphate ⇌ D-Fructose 6-phosphate | cytosol | 5.3.1.9 | HP1166 | -
hexokinase (D-glucose:ATP) | ATP + D-Glucose → ADP + D-Glucose 6-phosphate + H+ | cytosol | 2.7.1.1, 2.7.1.2 | HP1103 | -
pyruvate dehydrogenase - FMN dependent | Coenzyme A + FMN + H+ + Pyruvate → Acetyl-CoA + CO2 + Reduced FMN | cytosol | - | (HP1108) and (HP1109) and (HP1110) and (HP1111) | -
phosphoglycerate mutase | D-Glycerate 2-phosphate ⇌ 3-Phospho-D-glycerate | cytosol | 5.4.2.1, 5.4.2.11, 5.4.2.12 | HP0974 | -
phosphoenolpyruvate synthase | ATP + H2O + Pyruvate → AMP + 2 H+ + Phosphoenolpyruvate + Phosphate | cytosol | 2.7.9.2 | HP0121 | -